Pentose phosphate pathway in Limosilactobacillus pontis DSM 8475
Subsystem of Lactobacillus pontis DSM 8475 (Tjmoutinho/Lactobacillus), a genome-scale metabolic model of Limosilactobacillus pontis DSM 8475. It holds 13 reactions and 17 genes.
The model file names no subsystems; reactions are grouped by the subsystem or pathway that their identifiers have in BiGG, VMH, KEGG or MetaCyc, so a group may be only a fragment of its pathway.

1. ATP:D-ribose 5-phosphotransferase (rxn00772_c), EC 2.7.1.15
   ATP + D-Ribose <=> ADP + H+ + ribose-5-phosphate  (cytosol)
   Genes: 1423794_._3_._peg_._27 or 1423794_._3_._peg_._372

2. ATP:D-ribose-5-phosphate diphosphotransferase (rxn00770_c), EC 2.7.6.1
   ATP + ribose-5-phosphate <=> AMP + H+ + PRPP  (cytosol)
   Genes: 1423794_._3_._peg_._1395 or 1423794_._3_._peg_._762

3. Sedoheptulose-7-phosphate:D-glyceraldehyde-3-phosphate glycolaldehyde transferase (rxn01200_c), EC 2.2.1.1
   Glyceraldehyde3-phosphate + Sedoheptulose7-phosphate <=> ribose-5-phosphate + D-Xylulose5-phosphate  (cytosol)
   Genes: 1423794_._3_._peg_._1064

4. D-Ribose 1,5-phosphomutase (rxn00778_c), EC 5.4.2.2, 5.4.2.7
   Ribose 1-phosphate <=> ribose-5-phosphate  (cytosol)
   Genes: 1423794_._3_._peg_._625

5. D-Ribulose-5-phosphate 3-epimerase (rxn01116_c), EC 5.1.3.1
   D-Ribulose5-phosphate <=> D-Xylulose5-phosphate  (cytosol)
   Genes: 1423794_._3_._peg_._1231

6. D-Xylulose 5-phosphate D-glyceraldehyde-3-phosphate-lyase (adding phosphate; acetyl-phosphate-forming) (rxn01187_c), EC 4.1.2.22, 4.1.2.9
   Phosphate + D-Xylulose5-phosphate => H2O + Glyceraldehyde3-phosphate + Acetylphosphate  (cytosol)
   Genes: 1423794_._3_._peg_._180

7. sedoheptulose-7-phosphate:D-glyceraldehyde-3-phosphate glyceronetransferase (rxn01333_c), EC 2.2.1.2
   Glyceraldehyde3-phosphate + Sedoheptulose7-phosphate <=> D-fructose-6-phosphate + D-Erythrose4-phosphate  (cytosol)
   Genes: 1423794_._3_._peg_._1062

8. ATP:2-dehydro-3-deoxy-D-gluconate 6-phosphotransferase (rxn01123_c), EC 2.7.1.178, 2.7.1.45
   ATP + 2-keto-3-deoxygluconate <=> ADP + H+ + 2-Keto-3-deoxy-6-phosphogluconate  (cytosol)
   Genes: 1423794_._3_._peg_._1541 or 1423794_._3_._peg_._938

9. Deoxyribokinase (rxn01987_c), EC 2.7.1.15
   ADP + H+ + deoxyribose-5-phosphate <=> ATP + Thyminose  (cytosol)
   Genes: 1423794_._3_._peg_._27 or 1423794_._3_._peg_._372

10. ATP:D-Gluconate 6-phosphotransferase (rxn01275_c), EC 2.7.1.12
   ATP + GLCN <=> ADP + H+ + 6-Phospho-D-gluconate  (cytosol)
   Genes: 1423794_._3_._peg_._418 or 1423794_._3_._peg_._418

11. 6-Phospho-D-gluconate:NADP+ 2-oxidoreductase (decarboxylating) (rxn01115_c), EC 1.1.1.351, 1.1.1.44
   NADP + 6-Phospho-D-gluconate => NADPH + CO2 + D-Ribulose5-phosphate  (cytosol)
   Genes: 1423794_._3_._peg_._201 or 1423794_._3_._peg_._85

12. beta-D-Glucose-6-phosphate:NADP+ 1-oxoreductase (rxn01975_c), EC 1.1.1.49
   NADP + beta-D-Glucose 6-phosphate <=> NADPH + H+ + 6-phospho-D-glucono-1-5-lactone  (cytosol)
   Genes: 1423794_._3_._peg_._200

13. 6-Phospho-D-glucono-1,5-lactone lactonohydrolase (rxn01476_c), EC 3.1.1.31
   H2O + 6-phospho-D-glucono-1-5-lactone => H+ + 6-Phospho-D-gluconate  (cytosol)
   Genes: 1423794_._3_._peg_._558 or 1423794_._3_._peg_._731

Genes: 1423794_._3_._peg_._27, 1423794_._3_._peg_._372, 1423794_._3_._peg_._1541, 1423794_._3_._peg_._938, 1423794_._3_._peg_._1231, 1423794_._3_._peg_._558, 1423794_._3_._peg_._731, 1423794_._3_._peg_._1062, 1423794_._3_._peg_._1395, 1423794_._3_._peg_._762, 1423794_._3_._peg_._201, 1423794_._3_._peg_._85, 1423794_._3_._peg_._180, 1423794_._3_._peg_._1064, 1423794_._3_._peg_._418, 1423794_._3_._peg_._200, 1423794_._3_._peg_._625